One subsystem of Lactobacillus gastricus DSM 16045 (Tjmoutinho/Lactobacillus), a genome-scale metabolic model of Limosilactobacillus gastricus DSM 16045: 8 reactions and 7 genes.
The model file names no subsystems; reactions are grouped by the subsystem or pathway that their identifiers have in BiGG, VMH, KEGG or MetaCyc, so a group may be only a fragment of its pathway.

1. Nicotinamide amidohydrolase, EC 3.5.1.19, 3.5.1.4
   H2O + Nicotinamide => NH3 + Niacin  (cytosol)
   Genes: 1423749_._3_._peg_._1710

2. Nicotinate D-ribonucleotide:diphosphate phosphoribosyltransferase, EC 2.4.2.11
   PPi + Nicotinate ribonucleotide <=> PRPP + Niacin  (cytosol)
   Genes: 1423749_._3_._peg_._706

3. Nicotinate-nucleotide:pyrophosphate phosphoribosyltransferase (carboxylating), EC 2.4.2.19
   H+ + PRPP + Quinolinate => CO2 + PPi + Nicotinate ribonucleotide  (cytosol)
   Genes: 1423749_._3_._peg_._461

4. ATP:nicotinamide-nucleotide adenylyltransferase, EC 2.7.7.1, 2.7.7.18
   ATP + Nicotinate ribonucleotide <=> PPi + Deamido-NAD  (cytosol)
   Genes: 1423749_._3_._peg_._1823 or 1423749_._3_._peg_._1823

5. deamido-NAD+:ammonia ligase (AMP-forming), EC 6.3.1.5, 6.3.5.1
   ATP + NH3 + Deamido-NAD => NAD + PPi + AMP + 2 H+  (cytosol)
   Genes: 1423749_._3_._peg_._705

6. ATP:N-ribosylnicotinamide 5'-phosphotransferase, EC 2.7.1.22
   ATP + N-Ribosylnicotinamide <=> ADP + H+ + Nicotinamide ribonucleotide  (cytosol)
   Genes: 1423749_._3_._peg_._1016

7. ATP:nicotinamide-nucleotide adenylyltransferase, EC 2.7.7.1, 2.7.7.18
   ATP + Nicotinamide ribonucleotide <=> NAD + PPi  (cytosol)
   Genes: 1423749_._3_._peg_._1823

8. ATP:NAD+ 2'-phosphotransferase, EC 2.7.1.23
   ATP + NAD <=> NADP + ADP + H+  (cytosol)
   Genes: 1423749_._3_._peg_._1621

Subsystem: Nicotinate and nicotinamide metabolism